A KEGG organism pathway
Organism: Micromonospora carbonacea (Prokaryotes > Bacteria > Actinomycetota > Micromonospora) (part 3 of 9)
Derived from the reference map by orthology, which does not show that the pathway is active here.

Reaction sequence 41:
1) L-Glutamate <=> L-Glutamyl 5-phosphate. ATP + L-Glutamate <=> ADP + L-Glutamyl 5-phosphate (R00239, EC 2.7.2.11). Catalysed by glutamate 5-kinase: HXZ27_27940.
2) L-Glutamyl 5-phosphate <=> L-Glutamate 5-semialdehyde. L-Glutamate 5-semialdehyde + Orthophosphate + NADP+ <=> L-Glutamyl 5-phosphate + NADPH + H+ (R03313, EC 1.2.1.41). Catalysed by glutamate-5-semialdehyde dehydrogenase: HXZ27_27945.
3) L-Glutamate 5-semialdehyde <=> (S)-1-Pyrroline-5-carboxylate. L-Glutamate 5-semialdehyde <=> (S)-1-Pyrroline-5-carboxylate + H2O (R03314). Non-enzymatic.
4) (S)-1-Pyrroline-5-carboxylate <=> L-Proline. Reaction R01251 (proC), as in step 3 of reaction sequence 39.

Reaction sequence 42:
1) Pyruvate + Thiamin diphosphate => 2-(alpha-Hydroxyethyl)thiamine diphosphate. Pyruvate + Thiamin diphosphate <=> 2-(alpha-Hydroxyethyl)thiamine diphosphate + CO2 (R00014, EC 1.2.4.1, 2.2.1.6). Catalysed by pyruvate dehydrogenase E1 component: HXZ27_07540, aceE (HXZ27_23755); acetolactate synthase I/II/III large subunit: HXZ27_07725; acetolactate synthase I/III small subunit: ilvN.
2) 2-(alpha-Hydroxyethyl)thiamine diphosphate + Enzyme N6-(lipoyl)lysine <=> [Dihydrolipoyllysine-residue acetyltransferase] S-acetyldihydrolipoyllysine + Thiamin diphosphate (R03270, EC 1.2.4.1). Catalysed by pyruvate dehydrogenase E1 component: HXZ27_07540, aceE.
3) [Dihydrolipoyllysine-residue acetyltransferase] S-acetyldihydrolipoyllysine => Acetyl-CoA + Enzyme N6-(dihydrolipoyl)lysine. Acetyl-CoA + Enzyme N6-(dihydrolipoyl)lysine <=> CoA + [Dihydrolipoyllysine-residue acetyltransferase] S-acetyldihydrolipoyllysine (R02569, EC 2.3.1.12). Catalysed by pyruvate dehydrogenase E2 component (dihydrolipoyllysine-residue acetyltransferase): HXZ27_16510, sucB (HXZ27_23260).
- Alternative to steps 1-3: Pyruvate <=> Acetyl-CoA. Pyruvate + CoA + NAD+ <=> Acetyl-CoA + CO2 + NADH + H+ (R00209, EC 1.2.1.104). Catalysed by pyruvate dehydrogenase E1 component: HXZ27_07540, aceE; dihydrolipoyl dehydrogenase: lpdA; pyruvate dehydrogenase E2 component (dihydrolipoyllysine-residue acetyltransferase): HXZ27_16510, sucB. Alternatively: 2 Reduced ferredoxin + Acetyl-CoA + CO2 + 2 H+ <=> 2 Oxidized ferredoxin + Pyruvate + CoA (R01196, EC 1.2.7.11). Catalysed by 2-oxoglutarate/2-oxoacid ferredoxin oxidoreductase subunit alpha: HXZ27_04195; 2-oxoglutarate/2-oxoacid ferredoxin oxidoreductase subunit beta: HXZ27_04190.
4) Enzyme N6-(dihydrolipoyl)lysine <=> Enzyme N6-(lipoyl)lysine. Reaction R07618 (lpdA), as in step 6 of reaction sequence 1.

Reaction sequence 43:
1) Phosphatidylethanolamine <=> Phosphatidyl-N-methylethanolamine. S-Adenosyl-L-methionine + Phosphatidylethanolamine <=> S-Adenosyl-L-homocysteine + Phosphatidyl-N-methylethanolamine (R02056, EC 2.1.1.17). Catalysed by phosphatidylethanolamine/phosphatidyl-N-methylethanolamine N-methyltransferase: HXZ27_01500.
2) Phosphatidyl-N-methylethanolamine <=> Phosphatidyl-N-dimethylethanolamine. S-Adenosyl-L-methionine + Phosphatidyl-N-methylethanolamine <=> S-Adenosyl-L-homocysteine + Phosphatidyl-N-dimethylethanolamine (R03424, EC 2.1.1.71). Catalysed by phosphatidylethanolamine/phosphatidyl-N-methylethanolamine N-methyltransferase: HXZ27_01500.
3) Phosphatidyl-N-dimethylethanolamine <=> Phosphatidylcholine. S-Adenosyl-L-methionine + Phosphatidyl-N-dimethylethanolamine <=> S-Adenosyl-L-homocysteine + Phosphatidylcholine (R01320, EC 2.1.1.71). Catalysed by phosphatidylethanolamine/phosphatidyl-N-methylethanolamine N-methyltransferase: HXZ27_01500.

Reaction sequence 44:
1) Phosphatidate <=> CDP-diacylglycerol. CTP + Phosphatidate <=> Diphosphate + CDP-diacylglycerol (R01799, EC 2.7.7.41). Catalysed by phosphatidate cytidylyltransferase: HXZ27_08340.
2) CDP-diacylglycerol <=> Phosphatidylserine. CDP-diacylglycerol + L-Serine <=> CMP + Phosphatidylserine (R01800, EC 2.7.8.8). Catalysed by CDP-diacylglycerol---serine O-phosphatidyltransferase: HXZ27_27090.
3) Phosphatidylserine <=> Phosphatidylethanolamine. Phosphatidylserine <=> Phosphatidylethanolamine + CO2 (R02055, EC 4.1.1.65). Catalysed by phosphatidylserine decarboxylase: HXZ27_27085.

Reaction sequence 45:
1) Acetyl-CoA <=> Acetyl phosphate. Acetyl-CoA + Orthophosphate <=> CoA + Acetyl phosphate (R00230, EC 2.3.1.8). Catalysed by phosphate acetyltransferase: pta (HXZ27_26250).
2) Acetyl phosphate <=> Acetate. ATP + Acetate <=> ADP + Acetyl phosphate (R00315, EC 2.7.2.1). Catalysed by acetate kinase: HXZ27_26255.

Reaction sequence 46 (genes listed for only part of it):
1) Palmitoyl-CoA <=> trans-Hexadec-2-enoyl-CoA. Palmitoyl-CoA + FAD <=> trans-Hexadec-2-enoyl-CoA + FADH2 (R01279, EC 1.3.8.7). Catalysed by acyl-CoA dehydrogenase: HXZ27_03375, HXZ27_09615, HXZ27_16395.
2) trans-Hexadec-2-enoyl-CoA <=> (S)-3-Hydroxyhexadecanoyl-CoA. (S)-3-Hydroxyhexadecanoyl-CoA <=> trans-Hexadec-2-enoyl-CoA + H2O (R04738, EC 4.2.1.17). Catalysed by enoyl-CoA hydratase: HXZ27_07410.
3) (S)-3-Hydroxyhexadecanoyl-CoA <=> 3-Oxopalmitoyl-CoA. Reaction R04737. No gene is listed for this step.
4) 3-Oxopalmitoyl-CoA <=> Tetradecanoyl-CoA + Acetyl-CoA. Tetradecanoyl-CoA + Acetyl-CoA <=> CoA + 3-Oxopalmitoyl-CoA (R03991, EC 2.3.1.16). Catalysed by acetyl-CoA acyltransferase: HXZ27_09385, HXZ27_30830.
5) Tetradecanoyl-CoA <=> trans-Tetradec-2-enoyl-CoA. Tetradecanoyl-CoA + FAD <=> trans-Tetradec-2-enoyl-CoA + FADH2 (R03990, EC 1.3.8.7). Catalysed by acyl-CoA dehydrogenase: HXZ27_03375, HXZ27_09615, HXZ27_16395.
6) trans-Tetradec-2-enoyl-CoA <=> (S)-3-Hydroxytetradecanoyl-CoA. (S)-3-Hydroxytetradecanoyl-CoA <=> trans-Tetradec-2-enoyl-CoA + H2O (R04740, EC 4.2.1.17). Catalysed by enoyl-CoA hydratase: HXZ27_07410.
7) (S)-3-Hydroxytetradecanoyl-CoA <=> 3-Oxotetradecanoyl-CoA. Reaction R04739. No gene is listed for this step.
8) 3-Oxotetradecanoyl-CoA <=> Lauroyl-CoA + Acetyl-CoA. Lauroyl-CoA + Acetyl-CoA <=> CoA + 3-Oxotetradecanoyl-CoA (R03858, EC 2.3.1.16). Catalysed by acetyl-CoA acyltransferase: HXZ27_09385, HXZ27_30830.
9) Lauroyl-CoA <=> 2-trans-Dodecenoyl-CoA. Lauroyl-CoA + FAD <=> 2-trans-Dodecenoyl-CoA + FADH2 (R03857, EC 1.3.8.7). Catalysed by acyl-CoA dehydrogenase: HXZ27_03375, HXZ27_09615, HXZ27_16395.
10) 2-trans-Dodecenoyl-CoA <=> (S)-3-Hydroxydodecanoyl-CoA. (S)-3-Hydroxydodecanoyl-CoA <=> 2-trans-Dodecenoyl-CoA + H2O (R04170, EC 4.2.1.17). Catalysed by enoyl-CoA hydratase: HXZ27_07410.
11) (S)-3-Hydroxydodecanoyl-CoA <=> 3-Oxododecanoyl-CoA. Reaction R04741. No gene is listed for this step.
12) 3-Oxododecanoyl-CoA <=> Decanoyl-CoA + Acetyl-CoA. Decanoyl-CoA + Acetyl-CoA <=> CoA + 3-Oxododecanoyl-CoA (R04742, EC 2.3.1.16). Catalysed by acetyl-CoA acyltransferase: HXZ27_09385, HXZ27_30830.
13) Decanoyl-CoA <=> trans-Dec-2-enoyl-CoA. Decanoyl-CoA + FAD <=> trans-Dec-2-enoyl-CoA + FADH2 (R04754, EC 1.3.8.7). Catalysed by acyl-CoA dehydrogenase: HXZ27_03375, HXZ27_09615, HXZ27_16395.
14) trans-Dec-2-enoyl-CoA <=> (S)-Hydroxydecanoyl-CoA. (S)-Hydroxydecanoyl-CoA <=> trans-Dec-2-enoyl-CoA + H2O (R04744, EC 4.2.1.17). Catalysed by enoyl-CoA hydratase: HXZ27_07410.
15) (S)-Hydroxydecanoyl-CoA <=> 3-Oxodecanoyl-CoA. Reaction R04743. No gene is listed for this step.
16) 3-Oxodecanoyl-CoA <=> Octanoyl-CoA + Acetyl-CoA. Octanoyl-CoA + Acetyl-CoA <=> CoA + 3-Oxodecanoyl-CoA (R03778, EC 2.3.1.16). Catalysed by acetyl-CoA acyltransferase: HXZ27_09385, HXZ27_30830.
17) Octanoyl-CoA <=> trans-Oct-2-enoyl-CoA. Octanoyl-CoA + FAD <=> trans-Oct-2-enoyl-CoA + FADH2 (R03777, EC 1.3.8.7). Catalysed by acyl-CoA dehydrogenase: HXZ27_03375, HXZ27_09615, HXZ27_16395.
18) trans-Oct-2-enoyl-CoA <=> (S)-3-Hydroxyoctanoyl-CoA. (S)-3-Hydroxyoctanoyl-CoA <=> trans-Oct-2-enoyl-CoA + H2O (R04746, EC 4.2.1.17). Catalysed by enoyl-CoA hydratase: HXZ27_07410.
19) (S)-3-Hydroxyoctanoyl-CoA <=> 3-Oxooctanoyl-CoA. Reaction R04745. No gene is listed for this step.
20) 3-Oxooctanoyl-CoA <=> Hexanoyl-CoA + Acetyl-CoA. Hexanoyl-CoA + Acetyl-CoA <=> CoA + 3-Oxooctanoyl-CoA (R04747, EC 2.3.1.16). Catalysed by acetyl-CoA acyltransferase: HXZ27_09385, HXZ27_30830.
21) Hexanoyl-CoA <=> trans-Hex-2-enoyl-CoA. Hexanoyl-CoA + FAD <=> trans-Hex-2-enoyl-CoA + FADH2 (R04751, EC 1.3.8.7). Catalysed by acyl-CoA dehydrogenase: HXZ27_03375, HXZ27_09615, HXZ27_16395.
22) trans-Hex-2-enoyl-CoA <=> (S)-Hydroxyhexanoyl-CoA. (S)-Hydroxyhexanoyl-CoA <=> trans-Hex-2-enoyl-CoA + H2O (R04749, EC 4.2.1.17). Catalysed by enoyl-CoA hydratase: HXZ27_07410.
23) (S)-Hydroxyhexanoyl-CoA <=> 3-Oxohexanoyl-CoA. Reaction R04748. No gene is listed for this step.
24) 3-Oxohexanoyl-CoA <=> Butanoyl-CoA + Acetyl-CoA. Acetyl-CoA + Butanoyl-CoA <=> CoA + 3-Oxohexanoyl-CoA (R01177, EC 2.3.1.16, 2.3.1.9). Catalysed by acetyl-CoA C-acetyltransferase: HXZ27_00795, HXZ27_05440, HXZ27_12575, HXZ27_25710; acetyl-CoA acyltransferase: HXZ27_09385, HXZ27_30830.
25) Butanoyl-CoA <=> Crotonoyl-CoA. Butanoyl-CoA + FAD <=> FADH2 + Crotonoyl-CoA (R01175, EC 1.3.8.7). Catalysed by acyl-CoA dehydrogenase: HXZ27_03375, HXZ27_09615, HXZ27_16395.
26) Crotonoyl-CoA <=> (S)-3-Hydroxybutanoyl-CoA. (S)-3-Hydroxybutanoyl-CoA <=> Crotonoyl-CoA + H2O (R03026, EC 4.2.1.150, 4.2.1.17). Catalysed by enoyl-CoA hydratase: HXZ27_07410; short-chain-enoyl-CoA hydratase: HXZ27_00930.
27) (S)-3-Hydroxybutanoyl-CoA <=> Acetoacetyl-CoA. Reaction R01975. No gene is listed for this step.
28) Acetoacetyl-CoA <=> Acetyl-CoA. 2 Acetyl-CoA <=> CoA + Acetoacetyl-CoA (R00238, EC 2.3.1.16, 2.3.1.9). Catalysed by acetyl-CoA C-acetyltransferase: HXZ27_00795, HXZ27_05440, HXZ27_12575, HXZ27_25710; acetyl-CoA acyltransferase: HXZ27_09385, HXZ27_30830.

Reaction sequence 47 (genes listed for only part of it):
1) Uroporphyrinogen III <=> Precorrin 2. Reaction R03194 (cobA, HXZ27_28205), as in step 6 of reaction sequence 13.
2) Precorrin 2 <=> Sirohydrochlorin. Reaction R03947 (cobA), as in step 7 of reaction sequence 13.
3) Sirohydrochlorin <=> Cobalt-sirohydrochlorin. Sirohydrochlorin + Cobalt ion <=> Cobalt-sirohydrochlorin + 2 H+ (R05807, EC 4.99.1.3). Catalysed by sirohydrochlorin cobaltochelatase: HXZ27_14575.
4) Cobalt-sirohydrochlorin <=> Cobalt-factor III. Cobalt-sirohydrochlorin + S-Adenosyl-L-methionine <=> Cobalt-factor III + S-Adenosyl-L-homocysteine (R05808, EC 2.1.1.151). Catalysed by precorrin-2/cobalt-factor-2 C20-methyltransferase: HXZ27_14535.
5) Cobalt-factor III <=> Cobalt-precorrin 4. S-Adenosyl-L-methionine + Cobalt-factor III + Reduced acceptor <=> S-Adenosyl-L-homocysteine + Cobalt-precorrin 4 + Acceptor (R11580, EC 2.1.1.272). Catalysed by cobalt-precorrin 5A hydrolase / cobalt-factor III methyltransferase / precorrin-3B C17-methyltransferase: cobJ (HXZ27_14555).
6) Cobalt-precorrin 4 <=> Cobalt-precorrin 5A. Cobalt-precorrin 4 + S-Adenosyl-L-methionine <=> Cobalt-precorrin 5A + S-Adenosyl-L-homocysteine (R05810, EC 2.1.1.271). Catalysed by precorrin-4/cobalt-precorrin-4 C11-methyltransferase: cobM (HXZ27_14540).
7) Cobalt-precorrin 5A <=> Cobalt-precorrin 5B. Cobalt-precorrin 5A + H2O <=> Cobalt-precorrin 5B + Acetaldehyde (R07772, EC 3.7.1.12). Catalysed by cobalt-precorrin 5A hydrolase / cobalt-factor III methyltransferase / precorrin-3B C17-methyltransferase: cobJ.
8) Cobalt-precorrin 5B <=> Cobalt-precorrin 6. Cobalt-precorrin 5B + S-Adenosyl-L-methionine <=> Cobalt-precorrin 6 + S-Adenosyl-L-homocysteine (R07773, EC 2.1.1.195). Catalysed by cobalt-precorrin-5B (C1)-methyltransferase: HXZ27_14545.
9) Cobalt-precorrin 6 <=> Cobalt-dihydro-precorrin 6. Reaction R05812. No gene is listed for this step.
10) Cobalt-dihydro-precorrin 6 <=> Cobalt-precorrin 7. Cobalt-dihydro-precorrin 6 + S-Adenosyl-L-methionine <=> Cobalt-precorrin 7 + S-Adenosyl-L-homocysteine + CO2 (R07774, EC 2.1.1.196). Catalysed by precorrin-6B C5,15-methyltransferase / cobalt-precorrin-6B C5,C15-methyltransferase: cbiE (HXZ27_14550).
11) Cobalt-precorrin 7 <=> Cobalt-precorrin 8. Cobalt-precorrin 7 + S-Adenosyl-L-methionine <=> Cobalt-precorrin 8 + S-Adenosyl-L-homocysteine (R07775, EC 2.1.1.289). Catalysed by precorrin-6B C5,15-methyltransferase / cobalt-precorrin-6B C5,C15-methyltransferase: cbiE.
12) Cobalt-precorrin 8 <=> Cobyrinate (R05814, EC 5.4.99.60). Catalysed by precorrin-8X/cobalt-precorrin-8 methylmutase: HXZ27_14570.
13) Cobyrinate <=> Cob(II)yrinate a,c diamide. Cobyrinate + 2 L-Glutamine + 2 ATP + 2 H2O <=> Cob(II)yrinate a,c diamide + 2 L-Glutamate + 2 ADP + 2 Orthophosphate (R05815, EC 6.3.5.11). Catalysed by cobyrinic acid a,c-diamide synthase: HXZ27_14530, HXZ27_25165.

Reaction sequence 48 (genes listed for only part of it):
1) Acetyl-CoA <=> Pyruvate. Reaction R01196 (HXZ27_04195, HXZ27_04190), as in the alternative to steps 1-3 of reaction sequence 42.
2) Pyruvate <=> Phosphoenolpyruvate. ATP + Pyruvate + Orthophosphate <=> AMP + Phosphoenolpyruvate + Diphosphate (R00206, EC 2.7.9.1). Catalysed by pyruvate, orthophosphate dikinase: ppdK (HXZ27_24385).
3) Phosphoenolpyruvate <=> Oxaloacetate. Orthophosphate + Oxaloacetate <=> H2O + Phosphoenolpyruvate + CO2 (R00345, EC 4.1.1.31). Catalysed by phosphoenolpyruvate carboxylase: ppc (HXZ27_05265).
4) Oxaloacetate <=> (S)-Malate. Reaction R00342 (mdh), as in step 10 of reaction sequence 1.
5) (S)-Malate <=> Fumarate. Reaction R01082 (HXZ27_29030, HXZ27_28990), as in step 9 of reaction sequence 1.
6) Fumarate <=> Succinate. Reaction R02164 (HXZ27_11150, HXZ27_26790, HXZ27_11145, HXZ27_26795, HXZ27_11155), as in step 8 of reaction sequence 1.
7) Succinate <=> Succinyl-CoA. Reaction R00405 (sucD, sucC), as in step 7 of reaction sequence 1.
8) Succinyl-CoA <=> 2-Oxoglutarate. Reaction R01197 (HXZ27_04195, HXZ27_04190), as in the alternative to steps 4-5 of reaction sequence 1.
9) 2-Oxoglutarate <=> Isocitrate. Reaction R00267 (HXZ27_26950), as in step 3 of reaction sequence 1.
10) Isocitrate <=> cis-Aconitate. Reaction R01900 (HXZ27_21720), as in step 2 of reaction sequence 1.
11) cis-Aconitate <=> Citrate. Reaction R01325 (HXZ27_21720), as in step 2 of reaction sequence 1.
12) Citrate <=> (3S)-Citryl-CoA. Reaction R01322. No gene is listed for this step.
13) (3S)-Citryl-CoA <=> Oxaloacetate + Acetyl-CoA. Reaction R00354. No gene is listed for this step.

Reaction sequence 49 (genes listed for only part of it):
1) GTP <=> Formamidopyrimidine nucleoside triphosphate. GTP + H2O <=> Formamidopyrimidine nucleoside triphosphate (R00428, EC 3.5.4.16). Catalysed by GTP cyclohydrolase IA: folE (HXZ27_29360).
2) Formamidopyrimidine nucleoside triphosphate <=> 2,5-Diaminopyrimidine nucleoside triphosphate. Formamidopyrimidine nucleoside triphosphate + H2O <=> 2,5-Diaminopyrimidine nucleoside triphosphate + Formate (R05046, EC 3.5.4.16). Catalysed by GTP cyclohydrolase IA: folE.
3) 2,5-Diaminopyrimidine nucleoside triphosphate <=> 2,5-Diamino-6-(5'-triphosphoryl-3',4'-trihydroxy-2'-oxopentyl)-amino-4-oxopyrimidine (R05048, EC 3.5.4.16). Catalysed by GTP cyclohydrolase IA: folE.
4) 2,5-Diamino-6-(5'-triphosphoryl-3',4'-trihydroxy-2'-oxopentyl)-amino-4-oxopyrimidine <=> 7,8-Dihydroneopterin 3'-triphosphate. 7,8-Dihydroneopterin 3'-triphosphate + H2O <=> 2,5-Diamino-6-(5'-triphosphoryl-3',4'-trihydroxy-2'-oxopentyl)-amino-4-oxopyrimidine (R04639, EC 3.5.4.16). Catalysed by GTP cyclohydrolase IA: folE.
5) 7,8-Dihydroneopterin 3'-triphosphate <=> Dihydroneopterin phosphate. Reaction R04638. No gene is listed for this step.
6) Dihydroneopterin phosphate <=> 7,8-Dihydroneopterin. Reaction R04621. No gene is listed for this step.
- Alternative to steps 5-6: 7,8-Dihydroneopterin 3'-triphosphate <=> 7,8-Dihydroneopterin. 7,8-Dihydroneopterin 3'-triphosphate + 3 H2O <=> 7,8-Dihydroneopterin + 3 Orthophosphate (R04620, EC 3.1.3.1). Catalysed by alkaline phosphatase D: HXZ27_13775, HXZ27_23740, HXZ27_24820.
7) 7,8-Dihydroneopterin <=> 6-(Hydroxymethyl)-7,8-dihydropterin. 7,8-Dihydroneopterin <=> Glycolaldehyde + 6-(Hydroxymethyl)-7,8-dihydropterin (R03504, EC 4.1.2.25). Catalysed by 7,8-dihydroneopterin aldolase/epimerase/oxygenase: folB (HXZ27_29300).
8) 6-(Hydroxymethyl)-7,8-dihydropterin <=> 6-Hydroxymethyl-7,8-dihydropterin diphosphate. ATP + 6-(Hydroxymethyl)-7,8-dihydropterin <=> AMP + 6-Hydroxymethyl-7,8-dihydropterin diphosphate (R03503, EC 2.7.6.3). Catalysed by 2-amino-4-hydroxy-6-hydroxymethyldihydropteridine diphosphokinase: folK (HXZ27_29295).
9) From the product of step 7: 6-(Hydroxymethyl)-7,8-dihydropterin <=> Dihydropteroate. 6-(Hydroxymethyl)-7,8-dihydropterin + 4-Aminobenzoate <=> Dihydropteroate + H2O (R03066, EC 2.5.1.15). Catalysed by dihydropteroate synthase: folP (HXZ27_04210), folP (HXZ27_29305).
10) From the product of step 8: 6-Hydroxymethyl-7,8-dihydropterin diphosphate <=> Dihydropteroate. 6-Hydroxymethyl-7,8-dihydropterin diphosphate + 4-Aminobenzoate <=> Diphosphate + Dihydropteroate (R03067, EC 2.5.1.15). Catalysed by dihydropteroate synthase: folP.
11) Dihydropteroate <=> Dihydrofolate. ATP + Dihydropteroate + L-Glutamate <=> ADP + Orthophosphate + Dihydrofolate (R02237, EC 6.3.2.12, 6.3.2.17). Catalysed by dihydrofolate synthase / folylpolyglutamate synthase: HXZ27_24850.
12) Dihydrofolate <=> Tetrahydrofolate. Reaction R00936 or R00939. No gene is listed for this step.

Reaction sequence 50 (genes listed for only part of it):
1) 5-Phospho-alpha-D-ribose 1-diphosphate + L-Glutamine <=> 5-Phosphoribosylamine. 5-Phosphoribosylamine + Diphosphate + L-Glutamate <=> L-Glutamine + 5-Phospho-alpha-D-ribose 1-diphosphate + H2O (R01072, EC 2.4.2.14). Catalysed by amidophosphoribosyltransferase: HXZ27_00870.
2) 5-Phosphoribosylamine <=> 5'-Phosphoribosylglycinamide. ATP + 5-Phosphoribosylamine + Glycine <=> ADP + Orthophosphate + 5'-Phosphoribosylglycinamide (R04144, EC 6.3.4.13). Catalysed by phosphoribosylamine---glycine ligase: purD (HXZ27_00725).
3) 5'-Phosphoribosylglycinamide <=> 5'-Phosphoribosyl-N-formylglycinamide. Reaction R04325 or R06974. No gene is listed for this step.
4) 5'-Phosphoribosyl-N-formylglycinamide <=> 2-(Formamido)-N1-(5'-phosphoribosyl)acetamidine. ATP + 5'-Phosphoribosyl-N-formylglycinamide + L-Glutamine + H2O <=> ADP + Orthophosphate + 2-(Formamido)-N1-(5'-phosphoribosyl)acetamidine + L-Glutamate (R04463, EC 6.3.5.3). Catalysed by phosphoribosylformylglycinamidine synthase subunit PurS: purS (HXZ27_00840); phosphoribosylformylglycinamidine synthase subunit PurQ / glutaminase: purQ (HXZ27_00845); phosphoribosylformylglycinamidine synthase subunit PurL: purL (HXZ27_00850).
5) 2-(Formamido)-N1-(5'-phosphoribosyl)acetamidine <=> Aminoimidazole ribotide. ATP + 2-(Formamido)-N1-(5'-phosphoribosyl)acetamidine <=> ADP + Orthophosphate + Aminoimidazole ribotide (R04208, EC 6.3.3.1). Catalysed by phosphoribosylformylglycinamidine cyclo-ligase: HXZ27_00875.
6) Aminoimidazole ribotide <=> 5-Carboxyamino-1-(5-phospho-D-ribosyl)imidazole. ATP + Aminoimidazole ribotide + HCO3- <=> ADP + Orthophosphate + 5-Carboxyamino-1-(5-phospho-D-ribosyl)imidazole (R07404, EC 6.3.4.18). Catalysed by 5-(carboxyamino)imidazole ribonucleotide synthase: HXZ27_05625.
7) 5-Carboxyamino-1-(5-phospho-D-ribosyl)imidazole <=> 1-(5-Phospho-D-ribosyl)-5-amino-4-imidazolecarboxylate (R07405, EC 5.4.99.18). Catalysed by 5-(carboxyamino)imidazole ribonucleotide mutase: purE (HXZ27_05630).
8) 1-(5-Phospho-D-ribosyl)-5-amino-4-imidazolecarboxylate <=> 1-(5'-Phosphoribosyl)-5-amino-4-(N-succinocarboxamide)-imidazole. ATP + 1-(5-Phospho-D-ribosyl)-5-amino-4-imidazolecarboxylate + L-Aspartate <=> ADP + Orthophosphate + 1-(5'-Phosphoribosyl)-5-amino-4-(N-succinocarboxamide)-imidazole (R04591, EC 6.3.2.6). Catalysed by phosphoribosylaminoimidazole-succinocarboxamide synthase: HXZ27_26465.
9) 1-(5'-Phosphoribosyl)-5-amino-4-(N-succinocarboxamide)-imidazole <=> 1-(5'-Phosphoribosyl)-5-amino-4-imidazolecarboxamide. 1-(5'-Phosphoribosyl)-5-amino-4-(N-succinocarboxamide)-imidazole <=> Fumarate + 1-(5'-Phosphoribosyl)-5-amino-4-imidazolecarboxamide (R04559, EC 4.3.2.2). Catalysed by adenylosuccinate lyase: HXZ27_00825.
10) 1-(5'-Phosphoribosyl)-5-amino-4-imidazolecarboxamide <=> 1-(5'-Phosphoribosyl)-5-formamido-4-imidazolecarboxamide. 10-Formyltetrahydrofolate + 1-(5'-Phosphoribosyl)-5-amino-4-imidazolecarboxamide <=> Tetrahydrofolate + 1-(5'-Phosphoribosyl)-5-formamido-4-imidazolecarboxamide (R04560, EC 2.1.2.3). Catalysed by phosphoribosylaminoimidazolecarboxamide formyltransferase / IMP cyclohydrolase: purH (HXZ27_26970).
11) 1-(5'-Phosphoribosyl)-5-formamido-4-imidazolecarboxamide <=> IMP. IMP + H2O <=> 1-(5'-Phosphoribosyl)-5-formamido-4-imidazolecarboxamide (R01127, EC 3.5.4.10). Catalysed by phosphoribosylaminoimidazolecarboxamide formyltransferase / IMP cyclohydrolase: purH.

Reaction sequence 51 (genes listed for only part of it):
1) Catechol <=> 2-Hydroxymuconate semialdehyde. Reaction R00816. No gene is listed for this step.
2) 2-Hydroxymuconate semialdehyde <=> 2-Hydroxymuconate. 2-Hydroxymuconate semialdehyde + NAD+ + H2O <=> 2-Hydroxymuconate + NADH + H+ (R02762, EC 1.2.1.85). Catalysed by aminomuconate-semialdehyde/2-hydroxymuconate-6-semialdehyde dehydrogenase: HXZ27_25050.
3) 2-Hydroxymuconate <=> gamma-Oxalocrotonate. Reaction R03966. No gene is listed for this step.
4) gamma-Oxalocrotonate <=> 2-Hydroxy-2,4-pentadienoate. gamma-Oxalocrotonate <=> 2-Hydroxy-2,4-pentadienoate + CO2 (R02602, EC 4.1.1.77). Catalysed by 2-oxo-3-hexenedioate decarboxylase: HXZ27_25040.
- Alternative to steps 2-4: 2-Hydroxymuconate semialdehyde <=> 2-Hydroxy-2,4-pentadienoate. 2-Hydroxy-2,4-pentadienoate + Formate <=> 2-Hydroxymuconate semialdehyde + H2O (R02604, EC 3.7.1.9). Catalysed by 2-hydroxymuconate-semialdehyde hydrolase: HXZ27_20900.
5) 2-Hydroxy-2,4-pentadienoate <=> 4-Hydroxy-2-oxopentanoate. 2-Hydroxy-2,4-pentadienoate + H2O <=> 4-Hydroxy-2-oxopentanoate (R02601, EC 4.2.1.80). Catalysed by 2-keto-4-pentenoate hydratase: HXZ27_25045.
6) 4-Hydroxy-2-oxopentanoate <=> Pyruvate + Acetaldehyde. Acetaldehyde + Pyruvate <=> 4-Hydroxy-2-oxopentanoate (R00750, EC 4.1.3.39). Catalysed by 4-hydroxy 2-oxovalerate aldolase: dmpG (HXZ27_12170).
7) Acetaldehyde <=> Acetyl-CoA. Acetaldehyde + CoA + NAD+ <=> Acetyl-CoA + NADH + H+ (R00228, EC 1.2.1.10). Catalysed by acetaldehyde dehydrogenase / alcohol dehydrogenase: adhE (HXZ27_28880); acetaldehyde dehydrogenase: HXZ27_12175.
8) New starting compound: 4-Methylcatechol <=> 2-Hydroxy-5-methyl-cis,cis-muconic semialdehyde. Reaction R05295. No gene is listed for this step.
9) 2-Hydroxy-5-methyl-cis,cis-muconic semialdehyde <=> 2-Hydroxy-5-methyl-cis,cis-muconate. 2-Hydroxy-5-methyl-cis,cis-muconic semialdehyde + NAD+ + H2O <=> 2-Hydroxy-5-methyl-cis,cis-muconate + NADH + H+ (R05353, EC 1.2.1.85). Catalysed by aminomuconate-semialdehyde/2-hydroxymuconate-6-semialdehyde dehydrogenase: HXZ27_25050.
10) 2-Hydroxy-5-methyl-cis,cis-muconate <=> 2-Oxo-5-methyl-cis-muconate. Reaction R05389. No gene is listed for this step.
11) 2-Oxo-5-methyl-cis-muconate <=> 2-Hydroxy-cis-hex-2,4-dienoate. 2-Oxo-5-methyl-cis-muconate <=> 2-Hydroxy-cis-hex-2,4-dienoate + CO2 (R05374, EC 4.1.1.77). Catalysed by 2-oxo-3-hexenedioate decarboxylase: HXZ27_25040.
- Alternative to steps 9-11: 2-Hydroxy-5-methyl-cis,cis-muconic semialdehyde <=> 2-Hydroxy-cis-hex-2,4-dienoate. 2-Hydroxy-5-methyl-cis,cis-muconic semialdehyde + H2O <=> Formate + 2-Hydroxy-cis-hex-2,4-dienoate (R05865, EC 3.7.1.9). Catalysed by 2-hydroxymuconate-semialdehyde hydrolase: HXZ27_20900.
12) 2-Hydroxy-cis-hex-2,4-dienoate <=> 4-Hydroxy-2-oxohexanoic acid. Reaction R05864. No gene is listed for this step.
13) 4-Hydroxy-2-oxohexanoic acid <=> Pyruvate + Propanal. Reaction R05298. No gene is listed for this step.
14) Propanal <=> Propanoyl-CoA. Reaction R09097. No gene is listed for this step.

Reaction sequence 52 (genes listed for only part of it):
1) L-Leucine <=> 4-Methyl-2-oxopentanoate. L-Leucine + 2-Oxoglutarate <=> 4-Methyl-2-oxopentanoate + L-Glutamate (R01090, EC 2.6.1.42). Catalysed by branched-chain amino acid aminotransferase: HXZ27_07760, HXZ27_30055.
2) 4-Methyl-2-oxopentanoate + Enzyme N6-(lipoyl)lysine => [Dihydrolipoyllysine-residue (2-methylpropanoyl)transferase] S-(3-methylbutanoyl)dihydrolipoyllysine. 4-Methyl-2-oxopentanoate + Thiamin diphosphate <=> 3-Methyl-1-hydroxybutyl-ThPP + CO2 (R07601, EC 1.2.4.4). Catalysed by 2-oxoisovalerate dehydrogenase E1 component subunit alpha: pdhA (HXZ27_00520), pdhA (HXZ27_18345); 2-oxoisovalerate dehydrogenase E1 component subunit beta: HXZ27_00515, HXZ27_18350; 2-oxoisovalerate dehydrogenase E1 component: HXZ27_16515, HXZ27_23730. Then: 3-Methyl-1-hydroxybutyl-ThPP + Enzyme N6-(lipoyl)lysine <=> [Dihydrolipoyllysine-residue (2-methylpropanoyl)transferase] S-(3-methylbutanoyl)dihydrolipoyllysine + Thiamin diphosphate (R07602, EC 1.2.4.4). Catalysed by 2-oxoisovalerate dehydrogenase E1 component subunit alpha: pdhA; 2-oxoisovalerate dehydrogenase E1 component subunit beta: HXZ27_00515, HXZ27_18350; 2-oxoisovalerate dehydrogenase E1 component: HXZ27_16515, HXZ27_23730.
3) [Dihydrolipoyllysine-residue (2-methylpropanoyl)transferase] S-(3-methylbutanoyl)dihydrolipoyllysine <=> 3-Methylbutanoyl-CoA + Enzyme N6-(dihydrolipoyl)lysine. 3-Methylbutanoyl-CoA + Enzyme N6-(dihydrolipoyl)lysine <=> CoA + [Dihydrolipoyllysine-residue (2-methylpropanoyl)transferase] S-(3-methylbutanoyl)dihydrolipoyllysine (R04097, EC 2.3.1.168). Catalysed by 2-oxoisovalerate dehydrogenase E2 component (dihydrolipoyl transacylase): HXZ27_00510, HXZ27_18355.
4) Enzyme N6-(dihydrolipoyl)lysine <=> Enzyme N6-(lipoyl)lysine. Reaction R07618 (lpdA), as in step 6 of reaction sequence 1.
5) From the product of step 3: 3-Methylbutanoyl-CoA <=> 3-Methylcrotonyl-CoA. 3-Methylbutanoyl-CoA + FAD <=> 3-Methylcrotonyl-CoA + FADH2 (R04095, EC 1.3.8.7). Catalysed by acyl-CoA dehydrogenase: HXZ27_03375, HXZ27_09615, HXZ27_16395.
6) 3-Methylcrotonyl-CoA <=> 3-Methylglutaconyl-CoA. Reaction R04138. No gene is listed for this step.
7) 3-Methylglutaconyl-CoA <=> (S)-3-Hydroxy-3-methylglutaryl-CoA. (S)-3-Hydroxy-3-methylglutaryl-CoA <=> 3-Methylglutaconyl-CoA + H2O (R02085, EC 4.2.1.18). Catalysed by methylglutaconyl-CoA hydratase: HXZ27_24615.
8) (S)-3-Hydroxy-3-methylglutaryl-CoA <=> Acetoacetate. (S)-3-Hydroxy-3-methylglutaryl-CoA <=> Acetyl-CoA + Acetoacetate (R01360, EC 4.1.3.4). Catalysed by hydroxymethylglutaryl-CoA lyase: HXZ27_00200.

Reaction sequence 53 (genes listed for only part of it):
1) L-Aspartate <=> 4-Phospho-L-aspartate. Reaction R00480 (HXZ27_29695), as in step 1 of reaction sequence 6.
2) 4-Phospho-L-aspartate <=> L-Aspartate 4-semialdehyde. Reaction R02291 (HXZ27_25420, HXZ27_29690), as in step 2 of reaction sequence 6.
3) L-Aspartate 4-semialdehyde <=> L-Homoserine. Reaction R01773 (HXZ27_25960), as in step 3 of reaction sequence 17. Alternatively: Reaction R01775 (HXZ27_25960), as in step 3 of reaction sequence 17.
4) L-Homoserine <=> O-Succinyl-L-homoserine. Reaction R01777. No gene is listed for this step.
5) O-Succinyl-L-homoserine <=> L-Cystathionine. O-Succinyl-L-homoserine + L-Cysteine <=> L-Cystathionine + Succinate (R03260, EC 2.5.1.48). Catalysed by cystathionine gamma-synthase: HXZ27_05540.
6) From the product of step 3: L-Homoserine <=> O-Phospho-L-homoserine. Reaction R01771 (HXZ27_25930, HXZ27_12955), as in step 4 of reaction sequence 17.
7) O-Phospho-L-homoserine <=> L-Cystathionine. Reaction R13363. No gene is listed for this step.
8) L-Cystathionine <=> L-Homocysteine. Reaction R01286. No gene is listed for this step.
9) L-Homocysteine <=> L-Methionine. 5-Methyltetrahydrofolate + L-Homocysteine <=> Tetrahydrofolate + L-Methionine (R00946, EC 2.1.1.13). Catalysed by 5-methyltetrahydrofolate--homocysteine methyltransferase: metH (HXZ27_17685), metH (HXZ27_18010). Alternatively: 5-Methyltetrahydropteroyltri-L-glutamate + L-Homocysteine <=> Tetrahydropteroyltri-L-glutamate + L-Methionine (R04405, EC 2.1.1.14). Catalysed by 5-methyltetrahydropteroyltriglutamate--homocysteine methyltransferase: metE (HXZ27_03535).

Reaction sequence 54 (genes listed for only part of it):
1) Uroporphyrinogen III <=> Precorrin 2. Reaction R03194 (cobA, HXZ27_28205), as in step 6 of reaction sequence 13.
2) Precorrin 2 <=> Precorrin 3A. S-Adenosyl-L-methionine + Precorrin 2 <=> S-Adenosyl-L-homocysteine + Precorrin 3A + H+ (R03948, EC 2.1.1.130). Catalysed by precorrin-2/cobalt-factor-2 C20-methyltransferase: HXZ27_14535.
3) Precorrin 3A <=> Precorrin 3B. Reaction R05217. No gene is listed for this step.
4) Precorrin 3B <=> Precorrin 4. S-Adenosyl-L-methionine + Precorrin 3B <=> S-Adenosyl-L-homocysteine + Precorrin 4 (R05180, EC 2.1.1.131). Catalysed by cobalt-precorrin 5A hydrolase / cobalt-factor III methyltransferase / precorrin-3B C17-methyltransferase: cobJ.
5) Precorrin 4 <=> Precorrin 5. S-Adenosyl-L-methionine + Precorrin 4 <=> S-Adenosyl-L-homocysteine + Precorrin 5 (R05181, EC 2.1.1.133). Catalysed by precorrin-4/cobalt-precorrin-4 C11-methyltransferase: cobM.
6) Precorrin 5 <=> Precorrin 6X. Reaction R05219. No gene is listed for this step.
7) Precorrin 6X <=> Precorrin 6Y. Reaction R05150. No gene is listed for this step.
8) Precorrin 6Y <=> Precorrin 8X. 2 S-Adenosyl-L-methionine + Precorrin 6Y <=> 2 S-Adenosyl-L-homocysteine + Precorrin 8X + CO2 (R05149, EC 2.1.1.132). Catalysed by precorrin-6B C5,15-methyltransferase / cobalt-precorrin-6B C5,C15-methyltransferase: cbiE.
9) Precorrin 8X <=> Hydrogenobyrinate (R05177, EC 5.4.99.61). Catalysed by precorrin-8X/cobalt-precorrin-8 methylmutase: HXZ27_14570.

Name of this pathway: Metabolic pathways - Micromonospora carbonacea
KEGG pathway mcab01100
